Reactions with no subsystem in an organism or community that the file does not name (part 2 of 4)
Subsystem of bin_067 (David-Lee86/min-com-choc), a genome-scale metabolic model of an organism or community that the file does not name. It holds 657 reactions and 640 genes.

177. myo-Inositol 1-phosphate phosphahydrolase
   H2O + 1D-myo-inositol 1-monophosphate => myo-inositol + phosphate  (cytosol)
   Genes: bin_067_contig4_577666_578460_-

178. RXN-10949
   1D-myo-inositol 2-monophosphate + H2O => myo-inositol + phosphate  (cytosol)
   Genes: bin_067_contig4_577666_578460_-

179. Zinc (Zn+2) ABC transporter
   Zn2+ [cytosol] + ATP [cytosol] + H2O [cytosol] => Zn2+ [extracellular] + ADP [cytosol] + phosphate [cytosol] + H+ [cytosol]
   Genes: (bin_067_contig9_26960_27307_-) or (bin_067_contig9_27304_27519_-) or (bin_067_contig9_28277_28534_-) or (bin_067_contig9_29810_31198_+) or (bin_067_contig9_28710_29171_-) or (bin_067_contig9_27543_28247_-) or (bin_067_contig9_31192_31737_+)

180. RXN-18693
   a thiocarboxylated [SAMP] C-terminal glycine + a uridine34 in tRNA + ATP + H2O => a [SAMP] C-terminal glycine + a 2-thiouridine34 in tRNA + AMP + diphosphate + 2 H+  (cytosol)
   Genes: (bin_067_contig4_587273_587944_-) or (bin_067_contig4_587941_588408_-)

181. myo-Inositol 4-phosphate phosphahydrolase
   1D-myo-inositol 4-monophosphate + H2O => myo-inositol + phosphate  (cytosol)
   Genes: bin_067_contig4_577666_578460_-

182. Octaprenyl-hydroxybenzoate decarboxylase
   H+ + 4-hydroxy-3-octaprenylbenzoate => 2-octaprenylphenol + CO2  (cytosol)
   Genes: bin_067_contig9_46763_48247_+

183. RXN-16765
   NADPH => 1,2-dihydro-β-NADP  (cytosol)

184. 4-Hydroxybenzoate carboxy-lyase
   H+ + 4-Hydroxybenzoate => CO2 + phenol  (cytosol)
   Genes: bin_067_contig9_46763_48247_+

185. E. coli exonuclease V
   a double stranded DNA + H2O => a 5'-phosphooligonucleotide  (cytosol)
   Genes: (bin_067_contig4_583431_584696_-) or (bin_067_contig4_584859_585623_-)

186. RXN0-5267.cp
   4 H+ [extracellular] => 4 H+ [cytosol]

187. RXN1YI0-21
   dioxygen [extracellular] + 4 H+ [extracellular] + 4 e- [cytosol] => 2 H2O [extracellular]

188. (S)-Lactate:oxygen 2-oxidoreductase(decarboxylating)
   (S)-lactate + dioxygen => acetate + CO2 + H2O  (cytosol)
   Genes: (bin_067_contig8_289471_290310_+) or (bin_067_contig8_289208_289453_+) or (bin_067_contig4_56910_57947_-)

189. 16S rRNA (guanine966-N2)-methyltransferase
   S-adenosyl-L-methionine + a guanine966 in 16S rRNA => S-adenosyl-L-homocysteine + an N2-methylguanine966 in 16S rRNA + H+  (cytosol)
   Genes: (bin_067_contig4_568679_569035_-) or (bin_067_contig4_568479_568652_-)

190. S-Adenosyl-L-homocysteine aminohydrolase
   S-adenosyl-L-homocysteine + H2O + H+ => ammonium + S-inosyl-L-homocysteine  (cytosol)
   Genes: (bin_067_contig8_241385_241627_-) or (bin_067_contig8_240296_241003_-) or (bin_067_contig8_241005_241346_-)

191. RXN-22623
   benzyl alcohol + NADP+ <=> benzaldehyde + NADPH + H+  (cytosol)
   Genes: (bin_067_contig8_33062_33532_+) or (bin_067_contig3_169257_169544_+) or (bin_067_contig8_367250_368362_-) or (bin_067_contig8_80158_80574_+) or (bin_067_contig16_4464_4862_+) or (bin_067_contig11_2180_2527_-) or (bin_067_contig8_80640_80786_+) or (bin_067_contig4_212323_213258_+)

192. Copper export via ATPase
   Cu2+ [cytosol] + ATP [cytosol] + H2O [cytosol] => Cu2+ [extracellular] + ADP [cytosol] + phosphate [cytosol] + H+ [cytosol]
   Genes: (bin_067_contig9_26960_27307_-) or (bin_067_contig9_27304_27519_-) or (bin_067_contig9_28277_28534_-) or (bin_067_contig9_28710_29171_-) or (bin_067_contig9_27543_28247_-)

193. KETOGLUTREDUCT-RXN
   (R)-2-hydroxyglutarate + NAD+ <=> 2-oxoglutarate + NADH + H+  (cytosol)
   Genes: (bin_067_contig8_33062_33532_+) or (bin_067_contig3_169257_169544_+) or (bin_067_contig8_367250_368362_-) or (bin_067_contig8_80158_80574_+) or (bin_067_contig16_4464_4862_+) or (bin_067_contig11_2180_2527_-) or (bin_067_contig8_80640_80786_+) or (bin_067_contig4_212323_213258_+)

194. (S)-alpha-hydroxyglutarate dehydrogenase
   (S)-2-hydroxyglutarate + NAD+ <=> 2-oxoglutarate + NADH + H+  (cytosol)
   Genes: (bin_067_contig8_33062_33532_+) or (bin_067_contig8_367250_368362_-) or (bin_067_contig11_2180_2527_-) or (bin_067_contig8_80158_80574_+) or (bin_067_contig16_4464_4862_+) or (bin_067_contig3_169257_169544_+) or (bin_067_contig8_80640_80786_+) or (bin_067_contig4_212323_213258_+)

195. L-glutamate:NAD+ oxidoreductase (transaminating)
   L-glutamine + 2-oxoglutarate + NADH + H+ => 2 L-glutamate + NAD+  (cytosol)
   Genes: (bin_067_contig3_57313_57627_-) or (bin_067_contig3_53150_55981_-) or (bin_067_contig3_51713_53050_-) or (bin_067_contig3_55999_56844_-) or (bin_067_contig3_56955_57302_-)

196. cadmium transport out via ABC system
   Cd2+ [cytosol] + ATP [cytosol] + H2O [cytosol] => Cd2+ [extracellular] + ADP [cytosol] + phosphate [cytosol] + H+ [cytosol]
   Genes: (bin_067_contig9_26960_27307_-) or (bin_067_contig9_27304_27519_-) or (bin_067_contig9_28277_28534_-) or (bin_067_contig9_29810_31198_+) or (bin_067_contig9_28710_29171_-) or (bin_067_contig9_27543_28247_-) or (bin_067_contig9_31192_31737_+)

197. UDP-N-acetyl-D-glucosamine 2-epimerase
   UDP-N-acetyl-α-D-glucosamine <=> UDP-N-acetyl-α-D-mannosamine  (cytosol)
   Genes: (bin_067_contig9_19477_19698_-) or (bin_067_contig9_18551_19456_-)

198. UDP-N-acetyl-D-mannosamine:N-acetyl-beta-D-
   UDP-N-acetyl-α-D-mannosamine + α-D-GlcNAc-PP-Und => β-D-ManNAc-(1→4)-α-D-GlcNAc-PP-Und + UDP + H+  (cytosol)
   Genes: (bin_067_contig45_6168_6518_-) or (bin_067_contig45_5782_5970_-)

199. CPO
   an organic molecule + chloride + hydrogen peroxide + H+ => an organochlorine compound + 2 H2O  (cytosol)
   Genes: bin_067_contig3_17182_17961_-

200. RXN-14455
   Cu+ [cytosol] + ATP [cytosol] + H2O [cytosol] => Cu+ [extracellular] + ADP [cytosol] + phosphate [cytosol] + H+ [cytosol]
   Genes: (bin_067_contig9_25644_26954_-) or (bin_067_contig9_25225_25596_-) or (bin_067_contig9_24695_25201_-)

201. deoxynucleoside kinase
   2'-deoxycytidine + ATP => dCMP + ADP + H+  (cytosol)
   Genes: bin_067_contig4_516979_517551_-

202. prepilin peptidase
   a type IV prepilin + H2O => a [protein] C-terminal glycine + an N-terminal L-phenylalanyl-[type IV prepilin]  (cytosol)
   Genes: bin_067_contig9_120315_120545_+

203. RXN-17127
   a [lipoyl-carrier protein]-L-lysine + (R)-lipoate + ATP => a [lipoyl-carrier protein]-N6-[(R)-lipoyl]-L-lysine + AMP + diphosphate + H+  (cytosol)
   Genes: (bin_067_contig3_165891_166196_+) or (bin_067_contig3_166190_166903_+)

204. lipoate--GcvH protein ligase
   [glycine cleavage system lipoyl-carrier protein]-L-lysine + ATP + (R)-lipoate => AMP + diphosphate + a [glycine-cleavage complex H protein] N6-[(R)-lipoyl]-L-lysine + H+  (cytosol)
   Genes: (bin_067_contig3_165891_166196_+) or (bin_067_contig3_166190_166903_+)

205. RXN-8629
   a [glycine-cleavage complex H protein] N6-dihydrolipoyl-L-lysine + NAD+ <=> a [glycine-cleavage complex H protein] N6-[(R)-lipoyl]-L-lysine + NADH + H+  (cytosol)
   Genes: bin_067_contig3_164473_165879_+

206. P-protein
   glycine + a [glycine-cleavage complex H protein] N6-[(R)-lipoyl]-L-lysine + H+ <=> a [glycine-cleavage complex H protein] N6-aminomethyldihydrolipoyl-L-lysine + CO2  (cytosol)

207. S-aminomethyldihydrolipoylprotein:(6S)-tetrahydrofolate aminomethyltransferase (ammonia-forming)
   a [glycine-cleavage complex H protein] N6-aminomethyldihydrolipoyl-L-lysine + a tetrahydrofolate <=> a [glycine-cleavage complex H protein] N6-dihydrolipoyl-L-lysine + a 5,10-methylenetetrahydrofolate + ammonium  (cytosol)

208. Fe3+-ABC transport
   Fe3+ [extracellular] + ATP [cytosol] + H2O [cytosol] => Fe3+ [cytosol] + ADP [cytosol] + phosphate [cytosol] + H+ [cytosol]
   Genes: (bin_067_contig4_531903_532880_-) or (bin_067_contig8_74496_74768_-) or (bin_067_contig8_103757_104104_-) or (bin_067_contig8_103017_103742_-) or (bin_067_contig8_73732_74463_-)

209. LexA repressor
   H2O + repressor LexA => cleaved repressor LexA  (cytosol)
   Genes: bin_067_contig4_239979_240452_-

210. Xanthosine-5'-phosphate:ammonia ligase (AMP-forming)
   XMP + ammonia + ATP <=> GMP + AMP + diphosphate + H+  (cytosol)

211. NADH:guanosine-5'-phosphate oxidoreductase(deaminating)
   GMP + NADPH + 2 H+ => IMP + ammonium + NADP+  (cytosol)
   Genes: bin_067_contig45_138339_139250_-

212. dihydropterin deaminase
   7,8-dihydropterin + H2O + H+ <=> 7,8-dihydrolumazine + ammonium  (cytosol)
   Genes: (bin_067_contig8_83458_83736_-) or (bin_067_contig8_82649_83329_-)

213. RXN-7719
   an [apo BCAA dehydrogenase E2 protein] N6-dihydrolipoyl-L-lysine + NAD+ <=> a [BCAA dehydrogenase E2 protein] N6-lipoyl-L-lysine + NADH + H+  (cytosol)
   Genes: bin_067_contig3_164473_165879_+

214. 16S rRNA (cytidine1409-2'-O)-methyltransferase
   S-adenosyl-L-methionine + a cytidine1409 in 16S rRNA => S-adenosyl-L-homocysteine + a 2'-O-methylcytidine1409 in 16S rRNA + H+  (cytosol)
   Genes: bin_067_contig4_231179_231994_+

215. LDP-Glc
   a [lipoyl-carrier protein]-N6-[(R)-dihydrolipoyl]-L-lysine + NAD+ => a [lipoyl-carrier protein]-N6-[(R)-lipoyl]-L-lysine + NADH + H+  (cytosol)
   Genes: bin_067_contig3_164473_165879_+

216. 23S rRNA (cytidine1920-2'-O)-methyltransferase
   S-adenosyl-L-methionine + a cytidine1920 in 23S rRNA => a 2'-O-methylcytidine1920 in 23S rRNA + S-adenosyl-L-homocysteine + H+  (cytosol)
   Genes: bin_067_contig4_231179_231994_+

217. RXN-7716
   a [2-oxoglutarate dehydrogenase E2 protein] N6-dihydrolipoyl-L-lysine + NAD+ => a [2-oxoglutarate dehydrogenase E2 protein] N6-lipoyl-L-lysine + NADH + H+  (cytosol)
   Genes: bin_067_contig3_164473_165879_+

218. RXN0-1241
   S-adenosyl-L-methionine + a [release factor]-L-glutamine => a [release factor]-N5-methyl-L-glutamine + S-adenosyl-L-homocysteine + H+  (cytosol)
   Genes: (bin_067_contig4_515047_515451_-) or (bin_067_contig4_515587_515778_-)

219. 3.4.11.1-RXN
   a peptide with an N-terminal Xaa-L-proline + H2O => a proteinogenic amino acid + a peptide with an N-terminal L-proline + H+  (cytosol)
   Genes: (bin_067_contig4_225134_226006_+) or (bin_067_contig4_225985_226194_+)

220. L-asparagine:2-oxo-acid aminotransferase
   a 2-oxo carboxylate + L-asparagine <=> 2-oxosuccinamate + a proteinogenic amino acid  (cytosol)
   Genes: (bin_067_contig4_423659_424381_-) or (bin_067_contig4_424399_424659_-) or (bin_067_contig34_19215_19424_+)

221. 2-Oxosuccinamate amidohydrolase
   2-oxosuccinamate + H2O => oxaloacetate + ammonium  (cytosol)
   Genes: (bin_067_contig9_93061_93381_-) or (bin_067_contig9_92594_93025_-)

222. Pro-X aminopeptidase
   a peptide with an N-terminal L-proline + H2O => L-proline + a peptide  (cytosol)
   Genes: (bin_067_contig3_295438_296337_-) or (bin_067_contig3_141975_142712_+)

223. 3.4.11.1-RXN
   a peptide with an N-terminal Xaa-L-proline + H2O => a proteinogenic amino acid + a peptide with an N-terminal L-proline + H+  (cytosol)
   Genes: (bin_067_contig4_225134_226006_+) or (bin_067_contig4_225985_226194_+)

224. Cytidine-5'-monophosphate phosphoribo(deoxyribo)hydrolase
   CMP + H2O => cytosine + D-ribofuranose 5-phosphate  (cytosol)
   Genes: bin_067_contig4_217029_217601_-

225. Pyr5N
   a pyrimidine ribonucleotide + H2O => D-ribose 5-phosphate + a pyrimidine base  (cytosol)
   Genes: bin_067_contig4_217029_217601_-

226. D-Ribose-5-phosphate ketol-isomerase
   D-ribose 5-phosphate <=> D-ribulose 5-phosphate  (cytosol)
   Genes: (bin_067_contig45_20765_20917_-) or (bin_067_contig8_121300_121512_+) or (bin_067_contig4_676172_676561_-) or (bin_067_contig8_121646_121927_+)

227. rxn11040
   D-gluconate 6-phosphate + NAD+ <=> D-ribulose 5-phosphate + CO2 + NADH  (cytosol)
   Genes: (bin_067_contig16_3_146_-) or (bin_067_contig4_551271_551615_-) or (bin_067_contig4_550195_551292_-)

228. S-adenosyl-L-methionine:tRNA (cytidine34/5-carboxymethylaminomethyluridine34-2'-O)-methyltransferase
   S-adenosyl-L-methionine + a 5-carboxymethylaminomethyluridine34 in tRNALeu => a 5-carboxymethylaminomethyl-2'-O-methyluridine34 in tRNALeu + S-adenosyl-L-homocysteine + H+  (cytosol)
   Genes: bin_067_contig45_141019_141546_+

229. RXN-21238
   NAD+ [extracellular] + H+ [extracellular] + 2 e- [cytosol] => NADH [extracellular]

230. S-adenosyl-L-methionine:tRNA (cytidine34/5-carboxymethylaminomethyluridine34-2'-O)-methyltransferase
   S-adenosyl-L-methionine + a cytidine34 in tRNA => a 2'-O-methylcytidine34 in tRNA + S-adenosyl-L-homocysteine + H+  (cytosol)
   Genes: bin_067_contig45_141019_141546_+

231. Glycolate:NAD+ oxidoreductase
   glycolate + NAD+ <=> H+ + NADH + glyoxylate  (cytosol)
   Genes: bin_067_contig8_33499_33993_+

232. 23S rRNA (guanine745-N1)-methyltransferase
   S-adenosyl-L-methionine + a guanine745 in 23S rRNA => an N1-methylguanine745 in 23S rRNA + S-adenosyl-L-homocysteine + H+  (cytosol)
   Genes: (bin_067_contig45_140389_140829_+) or (bin_067_contig45_140082_140417_+)

233. destabilase
   a [protein]-L-glutamine + H2O <=> a [protein]-α-L-glutamate + ammonium  (cytosol)
   Genes: (bin_067_contig8_331721_332062_-) or (bin_067_contig8_332071_332211_-) or (bin_067_contig8_330703_331707_-)

234. CHER-RXN
   S-adenosyl-L-methionine + a [protein]-α-L-glutamate => S-adenosyl-L-homocysteine + a [protein]-L-glutamate-O5-methyl-ester  (cytosol)
   Genes: bin_067_contig8_329925_330701_-

235. CheB methylesterase
   a [protein]-L-glutamate-O5-methyl-ester + H2O => a [protein]-α-L-glutamate + methanol + H+  (cytosol)
   Genes: bin_067_contig8_330703_331707_-

236. 16S rRNA (guanine527-N7)-methyltransferase
   S-adenosyl-L-methionine + a guanine527 in 16S rRNA => S-adenosyl-L-homocysteine + an N7-methylguanine527 in 16S rRNA  (cytosol)
   Genes: (bin_067_contig8_314102_314287_-) or (bin_067_contig8_314446_314790_-)

237. Methylcatechol 2,3-dioxygenase
   3-methylcatechol + dioxygen => (2Z,4E)-2-hydroxy-6-oxohepta-2,4-dienoate + H+  (cytosol)
   Genes: bin_067_contig8_307048_307821_-

238. RXN-22913
   2-dehydropantoate + NADH + H+ => (S)-pantoate + NAD+  (cytosol)
   Genes: (bin_067_contig3_236651_237607_+) or (bin_067_contig3_235356_235583_-) or (bin_067_contig3_234950_235333_-) or (bin_067_contig3_235589_235999_-)

239. 1,3-diphosphoglycerate phosphatase
   H2O + an acyl phosphate <=> phosphate + a carboxylate + H+  (cytosol)
   Genes: bin_067_contig4_419318_419527_+

240. 2,3-dihydroxybenzenesulfonate 2,3-dioxygenase
   3-sulfocatechol + dioxygen + H2O => (2Z,4E)-2-hydroxyhexa-2,4-dienedioate + sulfite + 3 H+  (cytosol)
   Genes: bin_067_contig8_307048_307821_-

241. RXN-13120
   (2Z,4E)-2-hydroxyhexa-2,4-dienedioate <=> (3E)-2-oxohex-3-enedioate  (cytosol)
   Genes: bin_067_contig4_438483_438668_-

242. RXN-12354
   (2Z,4E)-2-hydroxyhexa-2,4-dienedioate => 4-oxalocrotonate  (cytosol)

243. RXN-8315
   H+ + sulfite <=> hydrogensulfite  (cytosol)

244. PFL activase
   S-adenosyl-L-methionine + a [formate C acetyltransferase]-glycine + a reduced flavodoxin => a [formate C acetyltransferase]-glycin -2-yl radical + 5'-deoxyadenosine + L-methionine + a flavodoxin semiquinone + H+  (cytosol)
   Genes: (bin_067_contig45_120965_121555_+) or (bin_067_contig4_151438_151629_+) or (bin_067_contig4_151720_152232_+)

245. 5'-deoxyadenosine nuclosidase
   5'-deoxyadenosine + H2O => 5-deoxy-D-ribose + adenine  (cytosol)
   Genes: bin_067_contig4_590035_590664_-

246. RXN-15139
   adenine + 2 hydroxyl radical => isoguanine + H2O  (cytosol)

247. L-methionine S-oxide reductase (H2O2)
   L-methionine + hydrogen peroxide => L-methionine S-oxide + H2O  (cytosol)

248. RXN0-7187
   L-methionine + hydrogen peroxide => L-methionine-(S)-S-oxide + H2O  (cytosol)

249. RXN0-7188
   L-methionine + hydrogen peroxide => L-methionine-(R)-S-oxide + H2O  (cytosol)

250. RXN-11219
   4-methylcatechol + dioxygen => (2Z,4E)-2-hydroxy-5-methyl-6-oxohexa-2,4-dienoate + H+  (cytosol)
   Genes: bin_067_contig8_307048_307821_-

251. 3.4.21.92-RXN
   H2O + a protein => 2 a peptide + 2 H+  (cytosol)
   Genes: bin_067_contig3_138845_139996_+

252. Catechol:oxygen 2,3-oxidoreductase(decyclizing)
   catechol + dioxygen => (2Z,4E)-2-hydroxy-6-oxohexa-2,4-dienoate + H+  (cytosol)
   Genes: bin_067_contig8_307048_307821_-

253. D-Ala-D-Ala dipeptidase
   D-alanyl-D-alanine + H2O => 2 D-alanine  (cytosol)
   Genes: bin_067_contig45_121702_122151_-

254. RXN-18014
   ATP + D-alanine + a holo [D-alanyl carrier protein] => a D-alanyl-[D-alanyl carrier protein] + AMP + diphosphate  (cytosol)
   Genes: (bin_067_contig4_70598_70831_+) or (bin_067_contig4_67842_68018_+) or (bin_067_contig4_68042_69376_+)

255. RXN-18011
   D-alanine + ATP + H+ => (D-alanyl)adenylate + diphosphate  (cytosol)

256. RXN-18012
   a holo [D-alanyl carrier protein] + (D-alanyl)adenylate => a D-alanyl-[D-alanyl carrier protein] + AMP + H+  (cytosol)

257. PPT-phosphatase
   a [protein]-L-tyrosine phosphate + H2O => phosphate + a [protein]-L-tyrosine  (cytosol)
   Genes: (bin_067_contig4_185053_185724_+) or (bin_067_contig3_219451_219720_-) or (bin_067_contig27_82_870_-)

258. 3-methyladenine DNA glycosylase I
   an N3-methyladenine in DNA + H2O => a DNA containing an apurinic/apyrimidinic site + 3-methyladenine  (cytosol)
   Genes: (bin_067_contig4_466575_466745_-) or (bin_067_contig4_466117_466539_-)

259. AP endonuclease class I
   a DNA containing an apurinic/apyrimidinic site => a DNA with 3'-terminal unsaturated sugar + a 5'-phospho-[DNA] + H+  (cytosol)
   Genes: (bin_067_contig4_721825_722223_-) or (bin_067_contig4_420723_421085_-) or (bin_067_contig4_721397_721756_-)

260. DNA joinase
   a [DNA]-3'-hydroxyl + a 5'-phospho-[DNA] + NAD+ => a deoxyribonucleic acid + AMP + β-nicotinamide D-ribonucleotide + H+  (cytosol)
   Genes: (bin_067_contig9_79651_79893_-) or (bin_067_contig9_77983_78480_-) or (bin_067_contig9_78498_79643_-) or (bin_067_contig39_20322_21125_+)

261. RXN-17918
   a [DNA ligase]-N6-(5'-adenylyl)-L-lysine + a 5'-phospho-[DNA] + 2 H+ => an adenosine-5'-diphospho-5'-[DNA] + a [DNA ligase]-L-lysine  (cytosol)

262. RXN-17919
   an adenosine-5'-diphospho-5'-[DNA] + a [DNA]-3'-hydroxyl => a deoxyribonucleic acid + AMP + H+  (cytosol)

263. RXN-17920
   NAD+ + a [DNA ligase]-L-lysine => a [DNA ligase]-N6-(5'-adenylyl)-L-lysine + β-nicotinamide D-ribonucleotide + 2 H+  (cytosol)

264. RXN-17921
   GTP + a [DNA ligase]-L-lysine => a [DNA ligase]-L-lysine-guanylate + diphosphate + H+  (cytosol)

265. RXN-17922
   a [DNA ligase]-L-lysine-guanylate + a 5'-phospho-[DNA] + 2 H+ => guaosine-5'-diphospho-5'-[DNA] + a [DNA ligase]-L-lysine  (cytosol)

266. RXN-17917
   ATP + a [DNA ligase]-L-lysine => a [DNA ligase]-N6-(5'-adenylyl)-L-lysine + diphosphate + H+  (cytosol)

267. RXN-17924
   ADP + a [DNA ligase]-L-lysine => a [DNA ligase]-N6-(5'-adenylyl)-L-lysine + phosphate + H+  (cytosol)

268. RXN-17923
   guaosine-5'-diphospho-5'-[DNA] + a [DNA]-3'-hydroxyl => a deoxyribonucleic acid + GMP + H+  (cytosol)

269. RXN-15713
   a [DNA]-3'-hydroxyl + a 5'-phospho-[DNA] + GTP => a deoxyribonucleic acid + GMP + diphosphate  (cytosol)
   Genes: bin_067_contig39_20322_21125_+

270. DNA joinase
   a [DNA]-3'-hydroxyl + a 5'-phospho-[DNA] + ATP => a deoxyribonucleic acid + AMP + diphosphate  (cytosol)
   Genes: bin_067_contig39_20322_21125_+

271. RXN-15712
   a [DNA]-3'-hydroxyl + a 5'-phospho-[DNA] + ADP => a deoxyribonucleic acid + AMP + phosphate  (cytosol)
   Genes: bin_067_contig39_20322_21125_+

272. L-Lysine-ABC transport
   ATP [cytosol] + L-lysine [extracellular] + H2O [cytosol] => ADP [cytosol] + phosphate [cytosol] + L-lysine [cytosol] + H+ [cytosol]
   Genes: (bin_067_contig8_150840_151112_+) or (bin_067_contig8_243303_243665_-) or (bin_067_contig4_702938_703672_-) or (bin_067_contig8_45765_46505_-) or (bin_067_contig8_242936_243325_-) or (bin_067_contig45_117113_117289_+) or (bin_067_contig45_117355_118089_+) or (bin_067_contig8_150373_150762_+)

273. L-lysine:[tRNAIle2]-cytidine34 ligase (AMP-forming)
   a cytidine34 in tRNAIle2 + L-lysine + ATP => a lysidine34 in tRNAIle2 + AMP + diphosphate + 2 H+  (cytosol)
   Genes: (bin_067_contig28_67284_67526_+) or (bin_067_contig28_66792_67043_+) or (bin_067_contig28_66508_66717_+) or (bin_067_contig28_66179_66511_+)

274. L-Histidine-ABC transport
   ATP [cytosol] + L-histidine [extracellular] + H2O [cytosol] => ADP [cytosol] + phosphate [cytosol] + L-histidine [cytosol] + H+ [cytosol]
   Genes: (bin_067_contig8_150840_151112_+) or (bin_067_contig8_243303_243665_-) or (bin_067_contig4_702938_703672_-) or (bin_067_contig8_45765_46505_-) or (bin_067_contig8_242936_243325_-) or (bin_067_contig45_117113_117289_+) or (bin_067_contig45_117355_118089_+) or (bin_067_contig8_150373_150762_+)

275. L-Glutamate-ABC transport
   H2O [cytosol] + a polar amino acid [extracellular] + ATP [cytosol] => phosphate [cytosol] + a polar amino acid [cytosol] + ADP [cytosol]
   Genes: (bin_067_contig8_150840_151112_+) or (bin_067_contig8_243303_243665_-) or (bin_067_contig4_702938_703672_-) or (bin_067_contig8_45765_46505_-) or (bin_067_contig8_242936_243325_-) or (bin_067_contig45_117113_117289_+) or (bin_067_contig45_117355_118089_+) or (bin_067_contig8_150373_150762_+)

276. L-Ornithine-ABC transport
   ATP [cytosol] + L-ornithine [extracellular] + H2O [cytosol] => ADP [cytosol] + phosphate [cytosol] + L-ornithine [cytosol] + H+ [cytosol]
   Genes: (bin_067_contig8_150840_151112_+) or (bin_067_contig8_243303_243665_-) or (bin_067_contig4_702938_703672_-) or (bin_067_contig8_45765_46505_-) or (bin_067_contig8_242936_243325_-) or (bin_067_contig45_117113_117289_+) or (bin_067_contig45_117355_118089_+) or (bin_067_contig8_150373_150762_+)

277. L-Aspartate-ABC transport
   ATP [cytosol] + L-aspartate [extracellular] + H2O [cytosol] => ADP [cytosol] + L-aspartate [cytosol] + phosphate [cytosol] + H+ [cytosol]
   Genes: (bin_067_contig8_150840_151112_+) or (bin_067_contig8_243303_243665_-) or (bin_067_contig4_702938_703672_-) or (bin_067_contig8_45765_46505_-) or (bin_067_contig8_242936_243325_-) or (bin_067_contig45_117113_117289_+) or (bin_067_contig45_117355_118089_+) or (bin_067_contig8_150373_150762_+)

278. RXN-10
   O-ureido-L-homoserine + L-aspartate + ATP => H+ + canavaninosuccinate + AMP + diphosphate  (cytosol)
   Genes: bin_067_contig28_17026_18261_-

279. L-Glutamate-ABC transport
   ATP [cytosol] + L-glutamate [extracellular] + H2O [cytosol] => ADP [cytosol] + phosphate [cytosol] + L-glutamate [cytosol] + H+ [cytosol]
   Genes: (bin_067_contig8_150840_151112_+) or (bin_067_contig8_243303_243665_-) or (bin_067_contig4_702938_703672_-) or (bin_067_contig8_45765_46505_-) or (bin_067_contig8_242936_243325_-) or (bin_067_contig45_117355_118089_+) or (bin_067_contig45_117113_117289_+) or (bin_067_contig8_150373_150762_+)

280. L-Glutamine-ABC transport
   ATP [cytosol] + L-glutamine [extracellular] + H2O [cytosol] => ADP [cytosol] + phosphate [cytosol] + L-glutamine [cytosol] + H+ [cytosol]
   Genes: (bin_067_contig8_150840_151112_+) or (bin_067_contig8_243303_243665_-) or (bin_067_contig4_702938_703672_-) or (bin_067_contig8_45765_46505_-) or (bin_067_contig8_242936_243325_-) or (bin_067_contig45_117113_117289_+) or (bin_067_contig45_117355_118089_+) or (bin_067_contig8_150373_150762_+)

281. Asn-tRNAAsn:L-glutamine amido-ligase (ADP-forming)
   L-glutamine + an L-aspartyl-[tRNAAsn] + ATP + H2O => L-glutamate + an L-asparaginyl-[tRNAAsn] + phosphate + ADP + H+  (cytosol)
   Genes: (bin_067_contig9_73421_74524_-) or (bin_067_contig9_74872_76281_-) or (bin_067_contig9_74529_74882_-) or (bin_067_contig9_76347_76649_-)

282. L-asparaginyl-tRNAasn hydrolase
   an L-asparaginyl-[tRNAAsn] + H2O => L-asparagine + tRNAAsn + H+  (cytosol)
   Genes: bin_067_contig28_59100_59570_+

283. 6.3.5.7-RXN
   L-glutamine + an L-glutamyl-[tRNAGln] + ATP + H2O => L-glutamate + an L-glutaminyl-[tRNAGln] + phosphate + ADP + H+  (cytosol)
   Genes: (bin_067_contig9_73421_74524_-) or (bin_067_contig9_74872_76281_-) or (bin_067_contig9_74529_74882_-) or (bin_067_contig9_76347_76649_-)

284. L-Arginine-ABC transport
   ATP [cytosol] + L-arginine [extracellular] + H2O [cytosol] => ADP [cytosol] + phosphate [cytosol] + L-arginine [cytosol] + H+ [cytosol]
   Genes: (bin_067_contig8_150840_151112_+) or (bin_067_contig8_243303_243665_-) or (bin_067_contig4_702938_703672_-) or (bin_067_contig8_45765_46505_-) or (bin_067_contig8_242936_243325_-) or (bin_067_contig45_117113_117289_+) or (bin_067_contig45_117355_118089_+) or (bin_067_contig8_150373_150762_+)

285. UDG (ambiguous)
   a uracil in DNA + H2O => a DNA containing an apurinic/apyrimidinic site + uracil  (cytosol)
   Genes: bin_067_contig45_116415_116930_+

286. 5-Methylcytosine aminohydrolase
   5-methylcytosine + H2O + H+ <=> thymine + ammonium  (cytosol)
   Genes: (bin_067_contig4_209174_209419_+) or (bin_067_contig4_208839_209105_+) or (bin_067_contig4_209617_210075_+)

287. RXN-22630
   2'-deoxyinosine + thymine <=> thymidine + hypoxanthine  (cytosol)
   Genes: bin_067_contig4_685175_685699_-

288. RXN-22627
   2'-deoxyguanosine + hypoxanthine <=> 2'-deoxyinosine + guanine  (cytosol)
   Genes: bin_067_contig4_685175_685699_-

289. sn-Glycerol ABC transport
   ATP [cytosol] + sn-glycerol 3-phosphate [extracellular] + H2O [cytosol] => ADP [cytosol] + phosphate [cytosol] + sn-glycerol 3-phosphate [cytosol] + H+ [cytosol]
   Genes: (bin_067_contig8_283675_284199_+) or (bin_067_contig8_283015_283659_+)

290. Inosine ribohydrolase
   inosine + H2O => D-ribofuranose + hypoxanthine  (cytosol)

291. RXN-14882
   aldehydo-D-ribose <=> D-ribofuranose  (cytosol)

292. ATP:D-ribose 5-phosphotransferase
   D-ribofuranose + ATP => D-ribofuranose 5-phosphate + ADP + H+  (cytosol)
   Genes: (bin_067_contig49_35655_35909_-) or (bin_067_contig49_35927_36226_-) or (bin_067_contig49_36247_36567_-)

293. RXN-14129
   H+ + 5-fluorocytosine + H2O <=> 5-fluorouracil + ammonium  (cytosol)
   Genes: (bin_067_contig4_209174_209419_+) or (bin_067_contig4_208839_209105_+) or (bin_067_contig4_209617_210075_+)

294. TRANS-RXN0-573
   ATP [cytosol] + a glycerophosphodiester [extracellular] + H2O [cytosol] => ADP [cytosol] + a glycerophosphodiester [cytosol] + phosphate [cytosol] + H+ [cytosol]
   Genes: (bin_067_contig8_283675_284199_+) or (bin_067_contig8_283015_283659_+)

295. Protein disulfide isomerase
   a protein with incorrect disulfide bonds => a protein with correct disulfide bonds  (cytosol)
   Genes: bin_067_contig8_282165_282554_+

296. 2-Amino-4-hydroxy-6-(erythro-1,2,3-trihydroxypropyl)
   7,8-dihydroneopterin 3'-triphosphate => (6R)-6-pyruvoyl-5,6,7,8-tetrahydropterin + triphosphate + H+  (cytosol)
   Genes: bin_067_contig4_192312_192698_+

297. 3.4.21.92-RXN
   a protein + ATP + 2 H2O => 2 a peptide + ADP + phosphate + 3 H+  (cytosol)
   Genes: (bin_067_contig46_19584_20336_+) or (bin_067_contig45_101062_101253_-) or (bin_067_contig45_100661_101014_-)

298. Protoporphyrin ferro-lyase
   protoheme + 2 H+ <=> protoporphyrin IX + Fe2+  (cytosol)
   Genes: bin_067_contig8_272137_273129_-

299. Fenton reaction
   hydrogen peroxide + Fe2+ => hydroxyl radical + OH- + Fe3+  (cytosol)

300. RXN0-7080
   CTP + 2 hydroxyl radical => 5-hydroxy-CTP + H2O  (cytosol)

301. RXN-14290
   dATP + 2 hydroxyl radical => 2-hydroxy-dATP + H2O  (cytosol)

302. 23S rRNA (pseudouridine1915-N3)-methyltransferase
   S-adenosyl-L-methionine + a pseudouridine1915 in 23S rRNA => S-adenosyl-L-homocysteine + an N3-methylpseudouridine1915 in 23S rRNA + H+  (cytosol)
   Genes: bin_067_contig3_140598_141077_+

303. (S)-2-hydroxy-acid oxidase
   dioxygen + an (S)-2-hydroxycarboxylate => hydrogen peroxide + a 2-oxo carboxylate  (cytosol)
   Genes: (bin_067_contig8_269080_269289_-) or (bin_067_contig8_269292_270446_-)

304. (S)-2-Hydroxy-acid:oxygen 2-oxidoreductase
   glycolate + dioxygen => glyoxylate + hydrogen peroxide  (cytosol)
   Genes: (bin_067_contig8_269080_269289_-) or (bin_067_contig8_269292_270446_-)

305. Xanthosine ribohydrolase
   xanthosine + H2O => D-ribofuranose + xanthine  (cytosol)
   Genes: (bin_067_contig8_69910_70842_-) or (bin_067_contig3_62913_63395_+) or (bin_067_contig4_276315_276791_-) or (bin_067_contig4_275833_276219_-) or (bin_067_contig3_63328_63906_+)

306. ANase
   H2O + a purine ribonucleoside => D-ribofuranose + a purine base  (cytosol)
   Genes: (bin_067_contig8_69910_70842_-) or (bin_067_contig3_62913_63395_+) or (bin_067_contig4_276315_276791_-) or (bin_067_contig4_275833_276219_-) or (bin_067_contig3_63328_63906_+)

307. GTP:uridine 5'-phosphotransferase
   uridine + GTP => H+ + UMP + GDP  (cytosol)
   Genes: (bin_067_contig4_513307_513780_-) or (bin_067_contig4_411728_412384_-)

308. RXN-6380
   UDP-N-acetyl-α-D-glucosamine + trans,octacis-decaprenyl phosphate <=> N-acetyl-α-D-glucosaminyl-diphospho-trans,octacis-decaprenol + UMP  (cytosol)
   Genes: (bin_067_contig45_70636_71565_+) or (bin_067_contig45_70370_70678_+)

309. RXN-11347
   UDP-N-acetyl-α-D-muramoyl-L-alanyl-γ-D-glutamyl-L-lysyl-D-alanine + di-trans,octa-cis-undecaprenyl phosphate <=> Und-PP-Mur2Ac-L-Ala-γ-D-Glu-L-Lys-D-Ala + UMP  (cytosol)
   Genes: bin_067_contig4_604183_604986_-

310. RXN-11346
   Und-PP-Mur2Ac-L-Ala-γ-D-Glu-L-Lys-D-Ala + UDP-N-acetyl-α-D-glucosamine <=> H+ + Und-PP-β-D-GlcNAc-(1→4)-Mur2Ac-L-Ala-γ-D-Glu-L-Lys-D-Ala + UDP  (cytosol)
   Genes: (bin_067_contig4_601775_602074_-) or (bin_067_contig4_602076_602690_-)

311. MraY transferase
   UDP-N-acetyl-α-D-muramoyl-L-alanyl-γ-D-glutamyl-L-lysyl-D-alanyl-D-alanine + di-trans,octa-cis-undecaprenyl phosphate <=> Und-PP-Mur2Ac-L-Ala-γ-D-Glu-L-Lys-D-Ala-D-Ala + UMP  (cytosol)
   Genes: bin_067_contig4_604183_604986_-

312. MurG transferase
   Und-PP-Mur2Ac-L-Ala-γ-D-Glu-L-Lys-D-Ala-D-Ala + UDP-N-acetyl-α-D-glucosamine <=> H+ + Und-PP-β-D-GlcNAc-(1->4)-MurNAc-L-Ala-γ-D-Glu-L-Lys-D-Ala-D-Ala + UDP  (cytosol)
   Genes: (bin_067_contig4_601775_602074_-) or (bin_067_contig4_602076_602690_-)

313. GTP:cytidine 5'-phosphotransferase
   cytidine + GTP => H+ + CMP + GDP  (cytosol)
   Genes: (bin_067_contig4_513307_513780_-) or (bin_067_contig4_411728_412384_-)

314. RXN-10245
   (2Z,4Z)-2-chloro-5-hydroxyhexa-2,4-dienedioate <=> (3E)-2-chloro-5-oxohex-3-enedioate  (cytosol)
   Genes: bin_067_contig4_438483_438668_-

315. L-N-carbamoylase
   an N-carbamoyl-L-amino acid + H2O + 2 H+ => an L-amino acid + ammonium + CO2  (cytosol)
   Genes: (bin_067_contig8_242594_242905_-) or (bin_067_contig8_241743_242561_-)

316. ADP-dependent medium-chain-acyl-CoA hydrolase
   an acyl-CoA + H2O => CoA + a carboxylate + H+  (cytosol)
   Genes: bin_067_contig3_104881_105381_-

317. RXN-17362
   a [prolipoprotein]-S-1,2-diacyl-sn-glyceryl-L-cysteine + H2O <=> an (S-diacyl-sn-glyceryl)-L-cysteinyl-[apolipoprotein] + a lipoprotein signal peptide  (cytosol)
   Genes: bin_067_contig4_122000_122512_+

318. RXN-10662
   palmitoleoyl-CoA + H2O => H+ + palmitoleate + CoA  (cytosol)
   Genes: bin_067_contig3_104881_105381_-

319. lysozyme
   a peptidoglycan + H2O => a peptidoglycan with N-acetylmuramoyl-pentapeptide at the reducing end + a peptidoglycan with N-acetyl-β-D-glucosamine at the non-reducing end  (cytosol)
   Genes: (bin_067_contig34_4549_5355_+) or (bin_067_contig9_86536_87255_-)

320. 5-methyluridine54 tRNA methyltransferase
   S-adenosyl-L-methionine + a uracil54 in tRNA => a 5-methyluracil54 in tRNA + S-adenosyl-L-homocysteine + H+  (cytosol)
   Genes: (bin_067_contig8_25105_25365_-) or (bin_067_contig8_24653_25093_-) or (bin_067_contig8_24093_24659_-)

321. ATP phosphohydrolase (monosaccharide-importing)
   β-D-galactofuranose [extracellular] + ATP [cytosol] + H2O [cytosol] => β-D-galactofuranose [cytosol] + ADP [cytosol] + phosphate [cytosol] + H+ [cytosol]
   Genes: (bin_067_contig3_59990_61264_-) or (bin_067_contig3_61240_61539_-)

322. 23S rRNA (uracil1939-C5)-methyltransferase
   S-adenosyl-L-methionine + a uracil1939 in 23S rRNA => a 5-methyluracil1939 in 23S rRNA + S-adenosyl-L-homocysteine + H+  (cytosol)
   Genes: (bin_067_contig8_25105_25365_-) or (bin_067_contig8_24653_25093_-) or (bin_067_contig9_65351_66724_-) or (bin_067_contig8_24093_24659_-)

323. pyrimidine phosphatase
   5-amino-6-(5-phospho-D-ribitylamino)uracil + H2O <=> 5-amino-6-(D-ribitylamino)uracil + phosphate  (cytosol)
   Genes: bin_067_contig4_436131_436952_+

324. RXN-10708
   (+)-7-epi-jasmonoyl-CoA + H2O => H+ + (+)-7-epi-jasmonate + CoA  (cytosol)
   Genes: bin_067_contig3_104881_105381_-

325. RXN-745
   (+)-7-epi-jasmonate <=> (-)-jasmonate  (cytosol)

326. ATP phosphohydrolase (monosaccharide-importing)
   α-D-galactofuranose [extracellular] + ATP [cytosol] + H2O [cytosol] => α-D-galactofuranose [cytosol] + phosphate [cytosol] + ADP [cytosol] + H+ [cytosol]
   Genes: (bin_067_contig3_59990_61264_-) or (bin_067_contig3_61240_61539_-)

327. xylose ABC transporter
   ATP [cytosol] + H2O [cytosol] + D-xylose [extracellular] => ADP [cytosol] + phosphate [cytosol] + H+ [cytosol] + D-xylose [cytosol]
   Genes: (bin_067_contig3_59990_61264_-) or (bin_067_contig3_61240_61539_-)

328. RXN-18840
   D-firefly luciferyl-CoA + H2O => D-firefly luciferin + CoA + H+  (cytosol)
   Genes: bin_067_contig3_104881_105381_-

329. D-galactose ABC transporter
   D-galactose [extracellular] + ATP [cytosol] + H2O [cytosol] => D-galactose [cytosol] + ADP [cytosol] + phosphate [cytosol] + H+ [cytosol]
   Genes: (bin_067_contig3_59990_61264_-) or (bin_067_contig3_61240_61539_-)

330. ABC-2-RXN
   H2O [cytosol] + ATP [cytosol] + L-arabinose [extracellular] => phosphate [cytosol] + ADP [cytosol] + H+ [cytosol] + L-arabinose [cytosol]
   Genes: (bin_067_contig3_59990_61264_-) or (bin_067_contig3_61240_61539_-)

331. RXN0-4261
   ATP + H2O + a supercoiled duplex DNA => ADP + phosphate + 2 a single stranded DNA  (cytosol)
   Genes: (bin_067_contig4_425267_427225_-) or (bin_067_contig4_626520_626843_-) or (bin_067_contig3_283000_284997_+) or (bin_067_contig4_328866_329099_+) or (bin_067_contig3_314509_316233_+) or (bin_067_contig4_33927_34223_+) or (bin_067_contig3_287574_288428_+) or (bin_067_contig4_624959_626161_-) or (bin_067_contig3_284984_285931_+) or (bin_067_contig4_328029_328286_+) or (bin_067_contig4_33177_33788_+) or (bin_067_contig9_79914_81944_-) or (bin_067_contig3_101684_102844_+) or (bin_067_contig9_81977_82159_-) or (bin_067_contig3_282138_282650_+) or (bin_067_contig4_626167_626460_-) or (bin_067_contig3_286864_287592_+) or (bin_067_contig3_281542_282021_+) or (bin_067_contig3_285976_286320_+) or (bin_067_contig4_328468_328836_+) or (bin_067_contig4_34358_34864_+) or (bin_067_contig3_316636_316794_+) or (bin_067_contig4_427230_427442_-) or (bin_067_contig3_286296_286694_+) or (bin_067_contig3_316415_316633_+) or (bin_067_contig3_282650_282877_+) or (bin_067_contig4_427420_427788_-) or (bin_067_contig4_427773_428054_-)